One subsystem of Path2Models BMID000000141160, a genome-scale metabolic model of Campylobacter hominis (strain ATCC BAA-381 / LMG 19568 / NCTC 13146 / CH001A): 3 reactions and 2 genes.
The model assigns no subsystems; reactions are grouped by the KEGG pathway of their KEGG reaction, so a group may be only a fragment of its pathway. Arrows are two-way because the pipeline did not curate directions.

1. L-Valine:2-oxoglutarate aminotransferase, EC 2.6.1.42, 2.6.1.6
   3-methyl-2-oxobutanoate + L-glutamate <-> L-valine zwitterion + 2-oxoglutarate  (intracellular)
   Genes: CHAB381_1449 or MetaCyc_GHCX_1453_MONOMER

2. L-Isoleucine:2-oxoglutarate aminotransferase, EC 2.6.1.42, 2.6.1.67
   2-oxoglutarate + L-isoleucine zwitterion <-> (S)-3-methyl-2-oxovalerate + L-glutamate  (intracellular)
   Genes: CHAB381_1449 or MetaCyc_GHCX_1453_MONOMER

3. L-Leucine:2-oxoglutarate aminotransferase, EC 2.6.1.42, 2.6.1.6, 2.6.1.67
   4-methyl-2-oxopentanoate + L-glutamate <-> L-leucine zwitterion + 2-oxoglutarate  (intracellular)
   Genes: CHAB381_1449 or MetaCyc_GHCX_1453_MONOMER

Genes: CHAB381_1449, MetaCyc_GHCX_1453_MONOMER

Subsystem: Glucosinolate biosynthesis